AGORA2 Staphylococcus epidermidis ATCC 12228: ROS detoxification
Organism: Staphylococcus epidermidis ATCC 12228
3 reactions and 7 genes.

1. Superoxide Dismutase (SPODM), EC 1.15.1.1
   2 H+ + 2 superoxide => Hydrogen peroxide + O2  (cytosol)
   Genes: g.165.peg.846 or g.165.peg.846

2. hydrogen peroxide reductase (thioredoxin) (THIORDXi), EC 1.11.1.7
   Hydrogen peroxide + Reduced thioredoxin => 2 H2O + Oxidized thioredoxin  (cytosol)
   Genes: g.165.peg.1212 or g.165.peg.328 or g.165.peg.2125 or g.165.peg.1158 or g.165.peg.1253

3. Hydrogen-Peroxide:Hydrogen-Peroxide Oxidoreductase Ec:1.11.1.6 (r0010)
   2 Hydrogen peroxide => 2 H2O + O2  (cytosol)
   Genes: g.165.peg.2287 or g.165.peg.2287